A KEGG organism pathway
Organism: Pseudomonas xantholysinigenes (Prokaryotes > Bacteria > other Gammaproteobacteria > Pseudomonas)
Projected from a reference pathway through KEGG orthologs, so not all of it need apply to this organism.
Only part of this genome's gene assignments is listed here.

## Reaction sequence 1
1. Pyruvate => (S)-2-Acetolactate. (S)-2-Acetolactate + CO2 <=> 2 Pyruvate (R00226, EC 2.2.1.6). Catalysed by acetolactate synthase I/II/III large subunit: HU772_003685, HU772_005185, HU772_006010; acetolactate synthase I/III small subunit: ilvN (HU772_003690).
2. (S)-2-Acetolactate <=> 3-Hydroxy-3-methyl-2-oxobutanoic acid (R05071, EC 1.1.1.86). Catalysed by ketol-acid reductoisomerase: ilvC (HU772_003695).
3. 3-Hydroxy-3-methyl-2-oxobutanoic acid => (R)-2,3-Dihydroxy-3-methylbutanoate. (R)-2,3-Dihydroxy-3-methylbutanoate + NADP+ <=> 3-Hydroxy-3-methyl-2-oxobutanoic acid + NADPH + H+ (R04440, EC 1.1.1.86). Catalysed by ketol-acid reductoisomerase: ilvC.
- Alternative to steps 2-3: (S)-2-Acetolactate => (R)-2,3-Dihydroxy-3-methylbutanoate. (R)-2,3-Dihydroxy-3-methylbutanoate + NADP+ <=> (S)-2-Acetolactate + NADPH + H+ (R04439, EC 1.1.1.86). Catalysed by ketol-acid reductoisomerase: ilvC.
4. (R)-2,3-Dihydroxy-3-methylbutanoate => 3-Methyl-2-oxobutanoic acid. (R)-2,3-Dihydroxy-3-methylbutanoate <=> 3-Methyl-2-oxobutanoic acid + H2O (R04441, EC 4.2.1.9). Catalysed by dihydroxy-acid dehydratase: ilvD (HU772_023485).
5. 3-Methyl-2-oxobutanoic acid <=> L-Valine. L-Valine + 2-Oxoglutarate <=> 3-Methyl-2-oxobutanoic acid + L-Glutamate (R01214, EC 2.6.1.42). Catalysed by branched-chain amino acid aminotransferase: HU772_014175.
6. New starting compound: 2-Oxobutanoate => (S)-2-Aceto-2-hydroxybutanoate. Pyruvate + 2-Oxobutanoate <=> (S)-2-Aceto-2-hydroxybutanoate + CO2 (R08648, EC 2.2.1.6). Catalysed by acetolactate synthase I/II/III large subunit: HU772_003685, HU772_005185, HU772_006010; acetolactate synthase I/III small subunit: ilvN.
7. (S)-2-Aceto-2-hydroxybutanoate <=> (R)-3-Hydroxy-3-methyl-2-oxopentanoate (R05069, EC 1.1.1.86). Catalysed by ketol-acid reductoisomerase: ilvC.
8. (R)-3-Hydroxy-3-methyl-2-oxopentanoate => (R)-2,3-Dihydroxy-3-methylpentanoate. (R)-2,3-Dihydroxy-3-methylpentanoate + NADP+ <=> (R)-3-Hydroxy-3-methyl-2-oxopentanoate + NADPH + H+ (R05068, EC 1.1.1.86). Catalysed by ketol-acid reductoisomerase: ilvC.
9. (R)-2,3-Dihydroxy-3-methylpentanoate => (S)-3-Methyl-2-oxopentanoic acid. (R)-2,3-Dihydroxy-3-methylpentanoate <=> (S)-3-Methyl-2-oxopentanoic acid + H2O (R05070, EC 4.2.1.9). Catalysed by dihydroxy-acid dehydratase: ilvD.
10. (S)-3-Methyl-2-oxopentanoic acid <=> L-Isoleucine. L-Isoleucine + 2-Oxoglutarate <=> (S)-3-Methyl-2-oxopentanoic acid + L-Glutamate (R02199, EC 2.6.1.42). Catalysed by branched-chain amino acid aminotransferase: HU772_014175.

## Reaction sequence 2
1. L-Aspartate => 4-Phospho-L-aspartate. ATP + L-Aspartate <=> ADP + 4-Phospho-L-aspartate (R00480, EC 2.7.2.4). Catalysed by aspartate kinase: HU772_017450.
2. 4-Phospho-L-aspartate => L-Aspartate 4-semialdehyde. L-Aspartate 4-semialdehyde + Orthophosphate + NADP+ <=> 4-Phospho-L-aspartate + NADPH + H+ (R02291, EC 1.2.1.11). Catalysed by aspartate-semialdehyde dehydrogenase: asd (HU772_007720).
3. L-Aspartate 4-semialdehyde => (2S,4S)-4-Hydroxy-2,3,4,5-tetrahydrodipicolinate. L-Aspartate 4-semialdehyde + Pyruvate <=> (2S,4S)-4-Hydroxy-2,3,4,5-tetrahydrodipicolinate + H2O (R10147, EC 4.3.3.7). Catalysed by 4-hydroxy-tetrahydrodipicolinate synthase: HU772_011170, dapA (HU772_018250).
4. (2S,4S)-4-Hydroxy-2,3,4,5-tetrahydrodipicolinate => 2,3,4,5-Tetrahydrodipicolinate. 2,3,4,5-Tetrahydrodipicolinate + NAD+ + H2O <=> (2S,4S)-4-Hydroxy-2,3,4,5-tetrahydrodipicolinate + NADH + H+ (R04198, EC 1.17.1.8). Catalysed by 4-hydroxy-tetrahydrodipicolinate reductase: dapB (HU772_003435). Alternatively: 2,3,4,5-Tetrahydrodipicolinate + NADP+ + H2O <=> (2S,4S)-4-Hydroxy-2,3,4,5-tetrahydrodipicolinate + NADPH + H+ (R04199, EC 1.17.1.8). Catalysed by 4-hydroxy-tetrahydrodipicolinate reductase: dapB.
5. 2,3,4,5-Tetrahydrodipicolinate => N-Succinyl-2-L-amino-6-oxoheptanedioate. Succinyl-CoA + 2,3,4,5-Tetrahydrodipicolinate + H2O <=> CoA + N-Succinyl-2-L-amino-6-oxoheptanedioate (R04365, EC 2.3.1.117). Catalysed by 2,3,4,5-tetrahydropyridine-2,6-dicarboxylate N-succinyltransferase: dapD (HU772_019035).
6. N-Succinyl-2-L-amino-6-oxoheptanedioate => N-Succinyl-LL-2,6-diaminoheptanedioate. N-Succinyl-LL-2,6-diaminoheptanedioate + 2-Oxoglutarate <=> N-Succinyl-2-L-amino-6-oxoheptanedioate + L-Glutamate (R04475, EC 2.6.1.17). Catalysed by acetylornithine/N-succinyldiaminopimelate aminotransferase: HU772_001990; N-succinyldiaminopimelate aminotransferase: dapC (HU772_019005).
7. N-Succinyl-LL-2,6-diaminoheptanedioate => LL-2,6-Diaminoheptanedioate. N-Succinyl-LL-2,6-diaminoheptanedioate + H2O <=> Succinate + LL-2,6-Diaminoheptanedioate (R02734, EC 3.5.1.18). Catalysed by succinyl-diaminopimelate desuccinylase: dapE (HU772_019070).
8. LL-2,6-Diaminoheptanedioate <=> meso-2,6-Diaminoheptanedioate (R02735, EC 5.1.1.7). Catalysed by diaminopimelate epimerase: dapF (HU772_000735).
9. meso-2,6-Diaminoheptanedioate => L-Lysine. meso-2,6-Diaminoheptanedioate <=> L-Lysine + CO2 (R00451, EC 4.1.1.20). Catalysed by diaminopimelate decarboxylase: lysA (HU772_000740), lysA (HU772_016180).

## Reaction sequence 3
1. 5-Phospho-alpha-D-ribose 1-diphosphate => 1-(5-Phospho-D-ribosyl)-ATP. 1-(5-Phospho-D-ribosyl)-ATP + Diphosphate <=> ATP + 5-Phospho-alpha-D-ribose 1-diphosphate (R01071, EC 2.4.2.17). Catalysed by ATP phosphoribosyltransferase: HU772_019980; ATP phosphoribosyltransferase regulatory subunit: HU772_022285.
2. 1-(5-Phospho-D-ribosyl)-ATP => Phosphoribosyl-AMP. 1-(5-Phospho-D-ribosyl)-ATP + H2O <=> Phosphoribosyl-AMP + Diphosphate (R04035, EC 3.6.1.31). Catalysed by phosphoribosyl-ATP pyrophosphohydrolase: HU772_022915.
3. Phosphoribosyl-AMP => 5-(5-Phospho-D-ribosylaminoformimino)-1-(5-phosphoribosyl)-imidazole-4-carboxamide. Phosphoribosyl-AMP + H2O <=> 5-(5-Phospho-D-ribosylaminoformimino)-1-(5-phosphoribosyl)-imidazole-4-carboxamide (R04037, EC 3.5.4.19). Catalysed by phosphoribosyl-AMP cyclohydrolase: hisI (HU772_022920).
4. 5-(5-Phospho-D-ribosylaminoformimino)-1-(5-phosphoribosyl)-imidazole-4-carboxamide <=> N-(5'-Phospho-D-1'-ribulosylformimino)-5-amino-1-(5''-phospho-D-ribosyl)-4-imidazolecarboxamide (R04640, EC 5.3.1.16). Catalysed by phosphoribosylformimino-5-aminoimidazole carboxamide ribotide isomerase: hisA (HU772_001580).
5. N-(5'-Phospho-D-1'-ribulosylformimino)-5-amino-1-(5''-phospho-D-ribosyl)-4-imidazolecarboxamide => D-erythro-1-(Imidazol-4-yl)glycerol 3-phosphate. N-(5'-Phospho-D-1'-ribulosylformimino)-5-amino-1-(5''-phospho-D-ribosyl)-4-imidazolecarboxamide + L-Glutamine <=> D-erythro-1-(Imidazol-4-yl)glycerol 3-phosphate + 1-(5'-Phosphoribosyl)-5-amino-4-imidazolecarboxamide + L-Glutamate (R04558, EC 4.3.2.10). Catalysed by imidazole glycerol-phosphate synthase subunit HisF: hisF (HU772_001585); imidazole glycerol-phosphate synthase subunit HisH: hisH (HU772_001570).
6. D-erythro-1-(Imidazol-4-yl)glycerol 3-phosphate => 3-(Imidazol-4-yl)-2-oxopropyl phosphate. D-erythro-1-(Imidazol-4-yl)glycerol 3-phosphate <=> 3-(Imidazol-4-yl)-2-oxopropyl phosphate + H2O (R03457, EC 4.2.1.19). Catalysed by imidazoleglycerol-phosphate dehydratase: hisB (HU772_001565).
7. 3-(Imidazol-4-yl)-2-oxopropyl phosphate => L-Histidinol phosphate. L-Histidinol phosphate + 2-Oxoglutarate <=> 3-(Imidazol-4-yl)-2-oxopropyl phosphate + L-Glutamate (R03243, EC 2.6.1.9). Catalysed by histidinol-phosphate aminotransferase: hisC (HU772_019970).
8. L-Histidinol phosphate => L-Histidinol. L-Histidinol phosphate + H2O <=> L-Histidinol + Orthophosphate (R03013, EC 3.1.3.15). Catalysed by histidinol-phosphatase: hisN (HU772_012780).
9. L-Histidinol => L-Histidinal. L-Histidinol + NAD+ <=> L-Histidinal + NADH + H+ (R03012, EC 1.1.1.23). Catalysed by histidinol dehydrogenase: hisD (HU772_019975).
10. L-Histidinal => L-Histidine. L-Histidinal + H2O + NAD+ <=> L-Histidine + NADH + H+ (R01163, EC 1.1.1.23). Catalysed by histidinol dehydrogenase: hisD.

## Reaction sequence 4
1. Phosphoenolpyruvate + D-Erythrose 4-phosphate => 2-Dehydro-3-deoxy-D-arabino-heptonate 7-phosphate. Phosphoenolpyruvate + D-Erythrose 4-phosphate + H2O <=> 2-Dehydro-3-deoxy-D-arabino-heptonate 7-phosphate + Orthophosphate (R01826, EC 2.5.1.54). Catalysed by 3-deoxy-7-phosphoheptulonate synthase: HU772_007295, HU772_008910, HU772_011725.
2. 2-Dehydro-3-deoxy-D-arabino-heptonate 7-phosphate => 3-Dehydroquinate. 2-Dehydro-3-deoxy-D-arabino-heptonate 7-phosphate <=> 3-Dehydroquinate + Orthophosphate (R03083, EC 4.2.3.4). Catalysed by 3-dehydroquinate synthase: aroB (HU772_023235).
3. 3-Dehydroquinate => 3-Dehydroshikimate. 3-Dehydroquinate <=> 3-Dehydroshikimate + H2O (R03084, EC 4.2.1.10). Catalysed by 3-dehydroquinate dehydratase II: aroQ (HU772_012930), aroQ (HU772_021905).
4. 3-Dehydroshikimate => Shikimate. Shikimate + NADP+ <=> 3-Dehydroshikimate + NADPH + H+ (R02413, EC 1.1.1.25). Catalysed by shikimate dehydrogenase: aroE (HU772_000160), HU772_013070.
5. Shikimate => Shikimate 3-phosphate. ATP + Shikimate <=> ADP + Shikimate 3-phosphate (R02412, EC 2.7.1.71). Catalysed by shikimate kinase: aroK (HU772_023240).
6. Shikimate 3-phosphate => 5-O-(1-Carboxyvinyl)-3-phosphoshikimate. Phosphoenolpyruvate + Shikimate 3-phosphate <=> Orthophosphate + 5-O-(1-Carboxyvinyl)-3-phosphoshikimate (R03460, EC 2.5.1.19). Catalysed by cyclohexadieny/prephenate dehydrogenase / 3-phosphoshikimate 1-carboxyvinyltransferase: HU772_006795.
7. 5-O-(1-Carboxyvinyl)-3-phosphoshikimate => Chorismate. 5-O-(1-Carboxyvinyl)-3-phosphoshikimate <=> Chorismate + Orthophosphate (R01714, EC 4.2.3.5). Catalysed by chorismate synthase: aroC (HU772_007095).

## Reaction sequence 5
1. Chorismate => Anthranilate. Chorismate + Ammonia <=> Anthranilate + Pyruvate + H2O (R00985, EC 4.1.3.27). Catalysed by anthranilate synthase component I: trpE (HU772_002240); anthranilate synthase component II: HU772_002250. Alternatively: Chorismate + L-Glutamine <=> Anthranilate + Pyruvate + L-Glutamate (R00986, EC 4.1.3.27). Catalysed by anthranilate synthase component I: trpE; anthranilate synthase component II: HU772_002250.
2. Anthranilate => N-(5-Phospho-D-ribosyl)anthranilate. N-(5-Phospho-D-ribosyl)anthranilate + Diphosphate <=> Anthranilate + 5-Phospho-alpha-D-ribose 1-diphosphate (R01073, EC 2.4.2.18). Catalysed by anthranilate phosphoribosyltransferase: trpD (HU772_002255).
3. N-(5-Phospho-D-ribosyl)anthranilate <=> 1-(2-Carboxyphenylamino)-1-deoxy-D-ribulose 5-phosphate (R03509, EC 5.3.1.24). Catalysed by phosphoribosylanthranilate isomerase: HU772_007740.
4. 1-(2-Carboxyphenylamino)-1-deoxy-D-ribulose 5-phosphate => Indoleglycerol phosphate. 1-(2-Carboxyphenylamino)-1-deoxy-D-ribulose 5-phosphate <=> Indoleglycerol phosphate + CO2 + H2O (R03508, EC 4.1.1.48). Catalysed by indole-3-glycerol phosphate synthase: trpC (HU772_002260).
5. Indoleglycerol phosphate => L-Tryptophan. L-Serine + Indoleglycerol phosphate <=> L-Tryptophan + D-Glyceraldehyde 3-phosphate + H2O (R02722, EC 4.2.1.20). Catalysed by tryptophan synthase alpha chain: trpA (HU772_000190); tryptophan synthase beta chain: trpB (HU772_000195).

## Reaction sequence 6
1. L-Glutamate => N-Acetyl-L-glutamate. Acetyl-CoA + L-Glutamate <=> CoA + N-Acetyl-L-glutamate (R00259, EC 2.3.1.1). Catalysed by glutamate N-acetyltransferase / amino-acid N-acetyltransferase: argJ (HU772_004720); amino-acid N-acetyltransferase: argA (HU772_023815).
2. N-Acetyl-L-glutamate => N-Acetyl-L-glutamate 5-phosphate. ATP + N-Acetyl-L-glutamate <=> ADP + N-Acetyl-L-glutamate 5-phosphate (R02649, EC 2.7.2.8). Catalysed by acetylglutamate kinase: argB (HU772_024345).
3. N-Acetyl-L-glutamate 5-phosphate => N-Acetyl-L-glutamate 5-semialdehyde. N-Acetyl-L-glutamate 5-semialdehyde + Orthophosphate + NADP+ <=> N-Acetyl-L-glutamate 5-phosphate + NADPH + H+ (R03443, EC 1.2.1.38). Catalysed by N-acetyl-gamma-glutamyl-phosphate reductase: argC (HU772_002315), argC (HU772_014890).
4. N-Acetyl-L-glutamate 5-semialdehyde => N-Acetylornithine. N-Acetylornithine + 2-Oxoglutarate <=> N-Acetyl-L-glutamate 5-semialdehyde + L-Glutamate (R02283, EC 2.6.1.11). Catalysed by acetylornithine/N-succinyldiaminopimelate aminotransferase: HU772_001990.
5. N-Acetylornithine => L-Ornithine. N-Acetylornithine + H2O <=> Acetate + L-Ornithine (R00669, EC 3.5.1.16). Catalysed by acetylornithine deacetylase: argE (HU772_013415), argE (HU772_023820). Alternatively: N-Acetylornithine + L-Glutamate <=> L-Ornithine + N-Acetyl-L-glutamate (R02282, EC 2.3.1.35). Catalysed by glutamate N-acetyltransferase / amino-acid N-acetyltransferase: argJ.

## Reaction sequence 7
1. Glycerone phosphate <=> D-Glyceraldehyde 3-phosphate. D-Glyceraldehyde 3-phosphate <=> Glycerone phosphate (R01015, EC 5.3.1.1). Catalysed by triosephosphate isomerase (TIM): tpiA (HU772_003485).
2. D-Glyceraldehyde 3-phosphate <=> 3-Phospho-D-glyceroyl phosphate. D-Glyceraldehyde 3-phosphate + Orthophosphate + NAD+ <=> 3-Phospho-D-glyceroyl phosphate + NADH + H+ (R01061, EC 1.2.1.12). Catalysed by glyceraldehyde 3-phosphate dehydrogenase (phosphorylating): HU772_008335, gap (HU772_019805).
3. 3-Phospho-D-glyceroyl phosphate <=> 3-Phospho-D-glycerate. ATP + 3-Phospho-D-glycerate <=> ADP + 3-Phospho-D-glyceroyl phosphate (R01512, EC 2.7.2.3). Catalysed by phosphoglycerate kinase: HU772_022665.
4. 3-Phospho-D-glycerate <=> 2-Phospho-D-glycerate. 2-Phospho-D-glycerate <=> 3-Phospho-D-glycerate (R01518, EC 5.4.2.12). Catalysed by 2,3-bisphosphoglycerate-independent phosphoglycerate mutase: gpmI (HU772_023125).
5. 2-Phospho-D-glycerate <=> Phosphoenolpyruvate. 2-Phospho-D-glycerate <=> Phosphoenolpyruvate + H2O (R00658, EC 4.2.1.11). Catalysed by enolase 1/2/3: eno (HU772_018890).
6. Phosphoenolpyruvate => Pyruvate. ATP + Pyruvate <=> ADP + Phosphoenolpyruvate (R00200, EC 2.7.1.40). Catalysed by pyruvate kinase: pyk (HU772_005000), pyk (HU772_016855).

## Reaction sequence 8
1. L-Aspartate => 4-Phospho-L-aspartate. Reaction R00480 (HU772_017450), as in step 1 of reaction sequence 2.
2. 4-Phospho-L-aspartate => L-Aspartate 4-semialdehyde. Reaction R02291 (asd), as in step 2 of reaction sequence 2.
3. L-Aspartate 4-semialdehyde => L-Homoserine. L-Homoserine + NAD+ <=> L-Aspartate 4-semialdehyde + NADH + H+ (R01773, EC 1.1.1.3). Catalysed by homoserine dehydrogenase: HU772_019310. Alternatively: L-Homoserine + NADP+ <=> L-Aspartate 4-semialdehyde + NADPH + H+ (R01775, EC 1.1.1.3). Catalysed by homoserine dehydrogenase: HU772_019310.
4. L-Homoserine => O-Phospho-L-homoserine. ATP + L-Homoserine <=> ADP + O-Phospho-L-homoserine (R01771, EC 2.7.1.39). Catalysed by homoserine kinase type II: HU772_000420.
5. O-Phospho-L-homoserine => L-Threonine. O-Phospho-L-homoserine + H2O <=> L-Threonine + Orthophosphate (R01466, EC 4.2.3.1). Catalysed by threonine synthase: thrC (HU772_019305).

## Reaction sequence 9
1. D-Fructose 6-phosphate + D-Glyceraldehyde 3-phosphate <=> D-Erythrose 4-phosphate + D-Xylulose 5-phosphate (R01067, EC 2.2.1.1). Catalysed by transketolase: tkt (HU772_022675).
2. D-Erythrose 4-phosphate + D-Fructose 6-phosphate <=> Sedoheptulose 7-phosphate + D-Glyceraldehyde 3-phosphate. Sedoheptulose 7-phosphate + D-Glyceraldehyde 3-phosphate <=> D-Erythrose 4-phosphate + D-Fructose 6-phosphate (R08575, EC 2.2.1.2). Catalysed by transaldolase: tal (HU772_008430).
3. Sedoheptulose 7-phosphate + D-Glyceraldehyde 3-phosphate <=> D-Ribose 5-phosphate + D-Xylulose 5-phosphate (R01641, EC 2.2.1.1). Catalysed by transketolase: tkt.
4. D-Xylulose 5-phosphate <=> D-Ribulose 5-phosphate. D-Ribulose 5-phosphate <=> D-Xylulose 5-phosphate (R01529, EC 5.1.3.1). Catalysed by ribulose-phosphate 3-epimerase: rpe (HU772_002230).
5. D-Ribulose 5-phosphate <=> D-Ribose 5-phosphate. D-Ribose 5-phosphate <=> D-Ribulose 5-phosphate (R01056, EC 5.3.1.6). Catalysed by ribose 5-phosphate isomerase A: rpiA (HU772_023610).

## Reaction sequence 10
1. 3-Phospho-D-glycerate <=> 3-Phosphonooxypyruvate. 3-Phospho-D-glycerate + NAD+ <=> 3-Phosphonooxypyruvate + NADH + H+ (R01513, EC 1.1.1.95). Catalysed by D-3-phosphoglycerate dehydrogenase / 2-oxoglutarate reductase: serA (HU772_023635).
2. 3-Phosphonooxypyruvate <=> O-Phospho-L-serine. O-Phospho-L-serine + 2-Oxoglutarate <=> 3-Phosphonooxypyruvate + L-Glutamate (R04173, EC 2.6.1.52). Catalysed by phosphoserine aminotransferase: serC (HU772_006785).
3. O-Phospho-L-serine => L-Serine. O-Phospho-L-serine + H2O <=> L-Serine + Orthophosphate (R00582, EC 3.1.3.3). Catalysed by phosphoserine phosphatase: serB (HU772_022390).

## Reaction sequence 11
1. Chorismate <=> Prephenate (R01715, EC 5.4.99.5). Catalysed by chorismate mutase / prephenate dehydratase: pheA (HU772_006790).
2. Prephenate => Phenylpyruvate. Prephenate <=> Phenylpyruvate + H2O + CO2 (R01373, EC 4.2.1.51). Catalysed by chorismate mutase / prephenate dehydratase: pheA.
3. Phenylpyruvate => L-Phenylalanine. L-Phenylalanine + 2-Oxoglutarate <=> Phenylpyruvate + L-Glutamate (R00694, EC 2.6.1.1, 2.6.1.57, 2.6.1.9). Catalysed by aspartate aminotransferase: HU772_017545; histidinol-phosphate aminotransferase: hisC; aromatic-amino-acid transaminase: HU772_007615, HU772_014405.

## Reaction sequence 12
1. Chorismate => Prephenate. Reaction R01715 (pheA), as in step 1 of reaction sequence 11.
2. Prephenate => L-Arogenate. Oxaloacetate + L-Arogenate <=> L-Aspartate + Prephenate (R01731, EC 2.6.1.57). Catalysed by aromatic-amino-acid transaminase: HU772_007615, HU772_014405.
3. L-Arogenate => L-Tyrosine. L-Arogenate + NAD+ <=> L-Tyrosine + CO2 + NADH + H+ (R00732, EC 1.3.1.43). Catalysed by cyclohexadieny/prephenate dehydrogenase / 3-phosphoshikimate 1-carboxyvinyltransferase: HU772_006795.

## Reaction sequence 13
1. Oxaloacetate + Acetyl-CoA => Citrate. Citrate + CoA <=> Acetyl-CoA + H2O + Oxaloacetate (R00351, EC 2.3.3.1, 2.3.3.5). Catalysed by citrate synthase: gltA (HU772_016395); 2-methylcitrate synthase: prpC (HU772_008965).
2. Citrate => Isocitrate. Citrate <=> cis-Aconitate + H2O (R01325, EC 4.2.1.3). Catalysed by aconitate hydratase: acnA (HU772_008150); aconitate hydratase 2 / 2-methylisocitrate dehydratase: acnB (HU772_008985). Then: Isocitrate <=> cis-Aconitate + H2O (R01900, EC 4.2.1.3). Catalysed by aconitate hydratase: acnA; aconitate hydratase 2 / 2-methylisocitrate dehydratase: acnB. Alternatively: Citrate <=> Isocitrate (R01324, EC 4.2.1.3). Catalysed by aconitate hydratase: acnA; aconitate hydratase 2 / 2-methylisocitrate dehydratase: acnB.
3. Isocitrate => 2-Oxoglutarate. Isocitrate + NADP+ <=> Oxalosuccinate + NADPH + H+ (R01899, EC 1.1.1.42). Catalysed by isocitrate dehydrogenase: HU772_009965, icd (HU772_015310). Then: Oxalosuccinate <=> 2-Oxoglutarate + CO2 (R00268, EC 1.1.1.42). Catalysed by isocitrate dehydrogenase: HU772_009965, icd. Alternatively: Isocitrate + NADP+ <=> 2-Oxoglutarate + CO2 + NADPH + H+ (R00267, EC 1.1.1.42). Catalysed by isocitrate dehydrogenase: HU772_009965, icd.

## Reaction sequence 14
1. L-Glutamate => L-Glutamyl 5-phosphate. ATP + L-Glutamate <=> ADP + L-Glutamyl 5-phosphate (R00239, EC 2.7.2.11). Catalysed by glutamate 5-kinase: proB (HU772_021215).
2. L-Glutamyl 5-phosphate => L-Glutamate 5-semialdehyde. L-Glutamate 5-semialdehyde + Orthophosphate + NADP+ <=> L-Glutamyl 5-phosphate + NADPH + H+ (R03313, EC 1.2.1.41). Catalysed by glutamate-5-semialdehyde dehydrogenase: HU772_003000.
3. L-Glutamate 5-semialdehyde => (S)-1-Pyrroline-5-carboxylate. L-Glutamate 5-semialdehyde <=> (S)-1-Pyrroline-5-carboxylate + H2O (R03314). Non-enzymatic.
4. (S)-1-Pyrroline-5-carboxylate => L-Proline. L-Proline + NADP+ <=> (S)-1-Pyrroline-5-carboxylate + NADPH + H+ (R01251, EC 1.5.1.2). Catalysed by pyrroline-5-carboxylate reductase: HU772_023320.

## Reaction sequence 15
1. Carbamoyl phosphate + L-Ornithine => L-Citrulline. Carbamoyl phosphate + L-Ornithine <=> Orthophosphate + L-Citrulline (R01398, EC 2.1.3.3). Catalysed by ornithine carbamoyltransferase: argF (HU772_005645), HU772_019855.
2. L-Citrulline + L-Aspartate => N-(L-Arginino)succinate. ATP + L-Citrulline + L-Aspartate <=> AMP + Diphosphate + N-(L-Arginino)succinate (R01954, EC 6.3.4.5). Catalysed by argininosuccinate synthase: HU772_005690.
3. N-(L-Arginino)succinate => L-Arginine + Fumarate. N-(L-Arginino)succinate <=> Fumarate + L-Arginine (R01086, EC 4.3.2.1). Catalysed by argininosuccinate lyase: argH (HU772_000790).

## Reaction sequence 16
1. L-Serine => O-Acetyl-L-serine. L-Serine + Acetyl-CoA <=> O-Acetyl-L-serine + CoA (R00586, EC 2.3.1.30). Catalysed by serine O-acetyltransferase: cysE (HU772_020450), HU772_023940.
2. O-Acetyl-L-serine + Hydrogen sulfide => L-Cysteine. O-Acetyl-L-serine + Hydrogen sulfide <=> L-Cysteine + Acetate (R00897, EC 2.5.1.47). Catalysed by cysteine synthase: cysK (HU772_017995).

## Reaction sequence 17 (genes listed for only part of it)
1. L-Aspartate => 4-Phospho-L-aspartate. Reaction R00480 (HU772_017450), as in step 1 of reaction sequence 2.
2. 4-Phospho-L-aspartate => L-Aspartate 4-semialdehyde. Reaction R02291 (asd), as in step 2 of reaction sequence 2.
3. L-Aspartate 4-semialdehyde => L-Homoserine. Reaction R01773 (HU772_019310), as in step 3 of reaction sequence 8. Alternatively: Reaction R01775 (HU772_019310), as in step 3 of reaction sequence 8.
4. L-Homoserine => O-Succinyl-L-homoserine. Succinyl-CoA + L-Homoserine <=> CoA + O-Succinyl-L-homoserine (R01777, EC 2.3.1.46). Catalysed by homoserine O-acetyltransferase/O-succinyltransferase: HU772_023330.
5. O-Succinyl-L-homoserine => L-Cystathionine. Reaction R03260.
6. From the product of step 3: L-Homoserine => O-Phospho-L-homoserine. Reaction R01771 (HU772_000420), as in step 4 of reaction sequence 8.
7. O-Phospho-L-homoserine => L-Cystathionine. Reaction R13363.
8. L-Cystathionine => L-Homocysteine. Reaction R01286.
9. L-Homocysteine => L-Methionine. 5-Methyltetrahydrofolate + L-Homocysteine <=> Tetrahydrofolate + L-Methionine (R00946, EC 2.1.1.13). Catalysed by 5-methyltetrahydrofolate--homocysteine methyltransferase: metH (HU772_015395). Alternatively: 5-Methyltetrahydropteroyltri-L-glutamate + L-Homocysteine <=> Tetrahydropteroyltri-L-glutamate + L-Methionine (R04405, EC 2.1.1.14). Catalysed by 5-methyltetrahydropteroyltriglutamate--homocysteine methyltransferase: metE (HU772_003960).

## Reaction sequence 18
1. Chorismate => Prephenate. Reaction R01715 (pheA), as in step 1 of reaction sequence 11.
2. Prephenate => 3-(4-Hydroxyphenyl)pyruvate. Prephenate + NAD+ <=> 3-(4-Hydroxyphenyl)pyruvate + CO2 + NADH + H+ (R01728, EC 1.3.1.12). Catalysed by cyclohexadieny/prephenate dehydrogenase / 3-phosphoshikimate 1-carboxyvinyltransferase: HU772_006795.
3. 3-(4-Hydroxyphenyl)pyruvate => L-Tyrosine. L-Tyrosine + 2-Oxoglutarate <=> 3-(4-Hydroxyphenyl)pyruvate + L-Glutamate (R00734, EC 2.6.1.1, 2.6.1.57, 2.6.1.9). Catalysed by aspartate aminotransferase: HU772_017545; histidinol-phosphate aminotransferase: hisC; aromatic-amino-acid transaminase: HU772_007615, HU772_014405.

## Reaction sequence 19 (genes listed for only part of it)
1. Pyruvate => (R)-2-Methylmalate. Reaction R07399.
2. (R)-2-Methylmalate => 2-Methylmaleate. (R)-2-Methylmalate <=> 2-Methylmaleate + H2O (R03896, EC 4.2.1.35). Catalysed by 3-isopropylmalate/(R)-2-methylmalate dehydratase large subunit: leuC (HU772_007705); 3-isopropylmalate/(R)-2-methylmalate dehydratase small subunit: leuD (HU772_007710).
3. 2-Methylmaleate => D-erythro-3-Methylmalate. 2-Methylmaleate + H2O <=> D-erythro-3-Methylmalate (R03898, EC 4.2.1.35). Catalysed by 3-isopropylmalate/(R)-2-methylmalate dehydratase large subunit: leuC; 3-isopropylmalate/(R)-2-methylmalate dehydratase small subunit: leuD.
4. D-erythro-3-Methylmalate => 2-Oxobutanoate. 2-Oxobutanoate + CO2 + NADH + H+ <=> D-erythro-3-Methylmalate + NAD+ (R00994, EC 1.1.1.85). Catalysed by 3-isopropylmalate dehydrogenase: leuB (HU772_007715).

## Further reactions
- N-Acetyl-L-citrulline => L-Citrulline. N-Acetyl-L-citrulline + H2O <=> Acetate + L-Citrulline (R09107, EC 3.5.1.16). Catalysed by acetylornithine deacetylase: argE.
- L-Threonine => 2-Oxobutanoate. L-Threonine <=> 2-Oxobutanoate + Ammonia (R00996, EC 4.3.1.19). Catalysed by threonine dehydratase: ilvA (HU772_012020), HU772_017920, ilvA (HU772_023605); L-serine/L-threonine ammonia-lyase: HU772_015025.
- L-Methionine => S-Adenosyl-L-methionine. Orthophosphate + Diphosphate + S-Adenosyl-L-methionine <=> ATP + L-Methionine + H2O (R00177, EC 2.5.1.6). Catalysed by S-adenosylmethionine synthetase: metK (HU772_022685).
- L-Cystathionine => L-Cysteine. L-Cystathionine + H2O <=> L-Cysteine + Ammonia + 2-Oxobutanoate (R01001, EC 4.4.1.1). Catalysed by cystathionine gamma-lyase: HU772_018130.
- D-Fructose 1,6-bisphosphate <=> D-Glyceraldehyde 3-phosphate. D-Fructose 1,6-bisphosphate <=> Glycerone phosphate + D-Glyceraldehyde 3-phosphate (R01068, EC 4.1.2.13). Catalysed by fructose-bisphosphate aldolase, class II: fba (HU772_022650).
- L-Arogenate => L-Phenylalanine. L-Arogenate <=> L-Phenylalanine + H2O + CO2 (R00691, EC 4.2.1.51). Catalysed by chorismate mutase / prephenate dehydratase: pheA.
- D-Ribose 5-phosphate => 5-Phospho-alpha-D-ribose 1-diphosphate. ATP + D-Ribose 5-phosphate <=> AMP + 5-Phospho-alpha-D-ribose 1-diphosphate (R01049, EC 2.7.6.1). Catalysed by ribose-phosphate pyrophosphokinase: HU772_021045.
- L-Aspartate 4-semialdehyde => L-2,4-Diaminobutanoate. L-Glutamate + L-Aspartate 4-semialdehyde <=> 2-Oxoglutarate + L-2,4-Diaminobutanoate (R06977, EC 2.6.1.76). Catalysed by diaminobutyrate-2-oxoglutarate transaminase: HU772_016500.
- Pyruvate => Oxaloacetate. ATP + Pyruvate + HCO3- <=> ADP + Orthophosphate + Oxaloacetate (R00344, EC 6.4.1.1). Catalysed by pyruvate carboxylase subunit A: HU772_024645; pyruvate carboxylase subunit B: oadA (HU772_024640).
- 3-Methyl-2-oxobutanoic acid => alpha-Isopropylmalate. alpha-Isopropylmalate + CoA <=> Acetyl-CoA + 3-Methyl-2-oxobutanoic acid + H2O (R01213, EC 2.3.3.13). Catalysed by 2-isopropylmalate synthase: leuA (HU772_019725).
- alpha-Isopropylmalate => (2R,3S)-3-Isopropylmalate. (2R,3S)-3-Isopropylmalate <=> alpha-Isopropylmalate (R10170, EC 4.2.1.33). Catalysed by 3-isopropylmalate/(R)-2-methylmalate dehydratase large subunit: leuC; 3-isopropylmalate/(R)-2-methylmalate dehydratase small subunit: leuD.
- (2R,3S)-3-Isopropylmalate => 4-Methyl-2-oxopentanoate. (2R,3S)-3-Isopropylmalate + NAD+ <=> 4-Methyl-2-oxopentanoate + CO2 + NADH + H+ (R10052, EC 1.1.1.85). Catalysed by 3-isopropylmalate dehydrogenase: leuB.
- L-Aspartate <=> Oxaloacetate. L-Aspartate + 2-Oxoglutarate <=> Oxaloacetate + L-Glutamate (R00355, EC 2.6.1.1). Catalysed by aspartate aminotransferase: HU772_017545.
- L-Aspartate => L-Asparagine. ATP + L-Aspartate + L-Glutamine + H2O <=> AMP + Diphosphate + L-Asparagine + L-Glutamate (R00578, EC 6.3.5.4). Catalysed by asparagine synthase (glutamine-hydrolysing): HU772_006695.
- L-Glutamate => L-Glutamine. ATP + L-Glutamate + Ammonia <=> ADP + Orthophosphate + L-Glutamine (R00253, EC 6.3.1.2). Catalysed by glutamine synthetase: HU772_009910, HU772_013320, HU772_017360, HU772_017860, glnA (HU772_023080), HU772_023805, HU772_023810, HU772_024410.
- L-Glutamine => L-Glutamate. 2 L-Glutamate + NADP+ <=> L-Glutamine + 2-Oxoglutarate + NADPH + H+ (R00114, EC 1.4.1.13). Catalysed by glutamate synthase (NADPH) large chain: gltB (HU772_023225); glutamate synthase (NADPH) small chain: HU772_023220.
- L-Threonine <=> Glycine. L-Threonine <=> Glycine + Acetaldehyde (R00751, EC 4.1.2.48). Catalysed by threonine aldolase: HU772_001725.
- Glycine <=> L-Serine. 5,10-Methylenetetrahydrofolate + Glycine + H2O <=> Tetrahydrofolate + L-Serine (R00945, EC 2.1.2.1). Catalysed by glycine hydroxymethyltransferase: HU772_001730, HU772_021320.
- L-Serine => Pyruvate. L-Serine <=> Pyruvate + Ammonia (R00220, EC 4.3.1.17, 4.3.1.19). Catalysed by L-serine dehydratase: HU772_001605, HU772_013345, HU772_019885; threonine dehydratase: ilvA, HU772_017920; L-serine/L-threonine ammonia-lyase: HU772_015025.
- L-Ornithine => L-Proline. L-Ornithine <=> L-Proline + Ammonia (R00671, EC 4.3.1.12). Catalysed by ornithine cyclodeaminase: HU772_008750.
- 2-Oxoglutarate <=> L-Glutamate. L-Alanine + 2-Oxoglutarate <=> Pyruvate + L-Glutamate (R00258, EC 2.6.1.2). Catalysed by alanine-synthesizing transaminase: HU772_007325.
- (S)-1-Pyrroline-5-carboxylate => L-Proline. L-Proline + NAD+ <=> (S)-1-Pyrroline-5-carboxylate + NADH + H+ (R01248, EC 1.5.1.2). Catalysed by pyrroline-5-carboxylate reductase: HU772_023320.
- O-Phospho-L-serine => L-Cysteine. O-Phospho-L-serine + Hydrogen sulfide <=> L-Cysteine + Orthophosphate (R07274, EC 2.5.1.47). Catalysed by cysteine synthase: cysK.
- L-Phenylalanine => L-Tyrosine. Tetrahydrobiopterin + L-Phenylalanine + Oxygen <=> Dihydrobiopterin + L-Tyrosine + H2O (R01795, EC 1.14.16.1). Catalysed by phenylalanine-4-hydroxylase: phhA (HU772_017535).
- O-Acetyl-L-serine => S-Sulfo-L-cysteine. O-Acetyl-L-serine + Thiosulfate <=> S-Sulfo-L-cysteine + Acetate (R03132, EC 2.5.1.144). Catalysed by S-sulfo-L-cysteine synthase (O-acetyl-L-serine-dependent): cysM (HU772_006195).
- L-Histidinol => L-Histidine. L-Histidinol + 2 NAD+ + H2O <=> L-Histidine + 2 NADH + 2 H+ (R01158, EC 1.1.1.23). Catalysed by histidinol dehydrogenase: hisD.
- L-Leucine <=> 4-Methyl-2-oxopentanoate. L-Leucine + 2-Oxoglutarate <=> 4-Methyl-2-oxopentanoate + L-Glutamate (R01090, EC 2.6.1.42). Catalysed by branched-chain amino acid aminotransferase: HU772_014175.

This pathway is Biosynthesis of amino acids - Pseudomonas xantholysinigenes.
KEGG pathway pxn01230
Class: Pathway map

This map presents a modular architecture of the biosynthesis pathways of twenty amino acids, which may be viewed as consisting of the core part and its extensions. The core part is the KEGG module for conversion of three-carbon compounds from glyceraldehyde-3P to pyruvate, together with the pathways around serine and glycine. This KEGG module is the most conserved one in the KEGG MODULE database and is found in almost all the completely sequenced genomes. The extensions are the pathways containing the reaction modules RM001, RM033, RM032, and RM002 for biosynthesis of branched-chain amino acids (left) and basic amino acids (bottom), and the pathways for biosynthesis of histidine and aromatic amino acids (top right). It is interesting to note that the so-called essential amino acids that cannot be synthesized in human and other organisms generally appear in these extensions. Furthermore, the bottom extension of basic amino acids appears to be most divergent containing multiple pathways for lysine biosynthesis and multiple gene sets for arginine biosynthesis.

## Modules complete in this genome
- Valine/isoleucine biosynthesis, pyruvate => valine / 2-oxobutanoate => isoleucine (M00019)
- Serine biosynthesis, glycerate-3P => serine (M00020)
- Cysteine biosynthesis, serine => cysteine (M00021)
- Shikimate pathway, phosphoenolpyruvate + erythrose-4P => chorismate (M00022)
- Tryptophan biosynthesis, chorismate => tryptophan (M00023)
- Phenylalanine biosynthesis, chorismate => phenylpyruvate => phenylalanine (M00024)
- Histidine biosynthesis, PRPP => histidine (M00026)
- Ornithine biosynthesis, glutamate => ornithine (M00028)
- Tyrosine biosynthesis, chorismate => arogenate => tyrosine (M00040)
- Citrate cycle, first carbon oxidation, oxaloacetate => 2-oxoglutarate (M00010)
- Glycolysis, core module involving three-carbon compounds (M00002)
- PRPP biosynthesis, ribose-5P => PRPP (M00005)
- Pentose phosphate pathway, non-oxidative phase, fructose-6P => ribose-5P (M00007)
- Proline biosynthesis, glutamate => proline (M00015)
- Lysine biosynthesis, succinyl-DAP pathway, aspartate => lysine (M00016)
- Threonine biosynthesis, aspartate => homoserine => threonine (M00018)
- Isoleucine biosynthesis, threonine => 2-oxobutanoate => isoleucine (M00570)
- Leucine biosynthesis, 2-oxoisovalerate => 2-oxoisocaproate (M00432)
- Arginine biosynthesis, ornithine => arginine (M00844)
